Alanine, aspartate and glutamate metabolism in Thermoanaerobacter sp. X514
Subsystem of Thermoanaerobacter sp. X514 (ModelSEED/ProjectNotebooks), a genome-scale metabolic model of Thermoanaerobacter sp. X514. It holds 12 reactions and 18 genes.
The model file names no subsystems; reactions are grouped by the subsystem or pathway that their identifiers have in BiGG, VMH, KEGG or MetaCyc, so a group may be only a fragment of its pathway.

1. Succinate-semialdehyde:NADP+ oxidoreductase, EC 1.2.1.16, 1.2.1.79
   4-Oxobutanoate + NADP + H2O <-> Succinate + 2 H+ + NADPH  (cytosol)
   Genes: peg_1869

2. L-Alanine:NAD+ oxidoreductase (deaminating), EC 1.4.1.1
   H2O + L-Alanine + NAD <-> NADH + Pyruvate + H+ + NH3  (cytosol)
   Genes: peg_102

3. L-Glutamine:D-fructose-6-phosphate aminotransferase (hexose, EC 2.6.1.16
   L-Glutamine + D-fructose-6-phosphate <-> L-Glutamate + D-Glucosamine phosphate  (cytosol)
   Genes: peg_927

4. L-Glutamate:NAD+ oxidoreductase (deaminating), EC 1.4.1.2, 1.4.1.3, 1.4.1.4
   H2O + L-Glutamate + NAD <-> NADH + 2-Oxoglutarate + H+ + NH3  (cytosol)
   Genes: peg_1561 or peg_1554

5. L-Aspartate:2-oxoglutarate aminotransferase, EC 2.6.1.1
   L-Aspartate + 2-Oxoglutarate <-> L-Glutamate + Oxaloacetate  (cytosol)
   Genes: peg_1583 or peg_2123 or peg_180

6. L-Glutamate:ammonia ligase (ADP-forming), EC 6.3.1.2
   ATP + L-Glutamate + NH3 -> L-Glutamine + ADP + H+ + Phosphate  (cytosol)
   Genes: peg_2126 or peg_538

7. L-aspartate:L-glutamine amido-ligase (AMP-forming), EC 6.3.5.4
   L-Aspartate + L-Glutamine + H2O + ATP -> L-Glutamate + AMP + PPi + L-Asparagine  (cytosol)
   Genes: peg_2054 or peg_447

8. L-Glutamate:NADP+ oxidoreductase (transaminating), EC 1.4.1.13
   NADP + 2 L-Glutamate <-> L-Glutamine + 2-Oxoglutarate + H+ + NADPH  (cytosol)
   Genes: peg_635 and peg_543

9. L-Asparagine amidohydrolase, EC 3.5.1.1, 3.5.1.38
   H2O + L-Asparagine -> L-Aspartate + NH3  (cytosol)
   Genes: peg_1303

10. L-Citrulline:L-aspartate ligase (AMP-forming), EC 6.3.4.5
   L-Aspartate + ATP + Citrulline <-> L-Argininosuccinate + AMP + PPi  (cytosol)
   Genes: peg_647

11. N-(L-Argininosuccinate) arginie-lyase, EC 4.3.2.1
   L-Argininosuccinate <-> L-Arginine + Fumarate  (cytosol)
   Genes: peg_648

12. L-Aspartate ammonia-lyase, EC 3.5.1.38, 4.3.1.1
   L-Aspartate <-> Fumarate + NH3  (cytosol)
   Genes: peg_665

Genes: peg_927, peg_1869, peg_1303, peg_647, peg_665, peg_1561, peg_1554, peg_2126, peg_538, peg_648, peg_2054, peg_447, peg_102, peg_1583, peg_2123, peg_180, peg_635, peg_543